One subsystem of AGORA 1.03 Corynebacterium ureicelerivorans, a genome-scale metabolic model of Corynebacterium ureicelerivorans: 5 reactions and 7 genes.

1. Oxaloacetate Decarboxylase, EC 1.1.1.38, 1.1.1.40, 4.1.1.3
   H+ + Oxaloacetate → CO2 + pyruvate  (cytosol)
   Genes: g.244935.CDS.352

2. D-Glyceraldehyde:NAD+ Oxidoreductase Ec:1.2.1.3
   D-Glyceraldehyde + H2O + NAD+ ⇌ D-glycerate + 2 H+ + NADH  (cytosol)
   Genes: g.244935.CDS.1600 or g.244935.CDS.1446 or g.244935.CDS.156

3. ATP:(R)-Glycerate 3-Phosphotransferase Ec:2.7.1.31
   ATP + D-glycerate → 3-Phospho-D-glycerate + ADP + H+  (cytosol)
   Genes: g.244935.CDS.1935 or g.244935.CDS.1070

4. Isocitrate:NADP+ Oxidoreductase (Decarboxylating) Ec:1.1.1.42
   Isocitrate + NADP+ ⇌ oxalatosuccinate(3-) + H+ + NADPH  (cytosol)
   Genes: g.244935.CDS.839

5. Oxalosuccinate:NADP+ Oxidoreductase (Decarboxylating) Ec:1.1.1.42
   oxalatosuccinate(3-) + H+ → 2-Oxoglutarate + CO2  (cytosol)
   Genes: g.244935.CDS.839

Genes: g.244935.CDS.352, g.244935.CDS.839, g.244935.CDS.1935, g.244935.CDS.1070, g.244935.CDS.1600, g.244935.CDS.1446, g.244935.CDS.156

Subsystem: Unassigned